One subsystem of GCF_964063385.1_Latilactobacillus_curvatus_J116_protein_gapfilled_noO2_appliedMedium (Shinzen31/content), a genome-scale metabolic model of an organism or community that the file does not name: 16 reactions and 22 genes.
The model file names no subsystems; reactions are grouped by the subsystem or pathway that their identifiers have in BiGG, VMH, KEGG or MetaCyc, so a group may be only a fragment of its pathway.

reaction | equation | compartment | EC | gene rule | PMID
2-phospho-D-glycerate hydro-lyase (phosphoenolpyruvate-forming) | 2-Phospho-D-glycerate <-> Phosphoenolpyruvate + H2O | cytosol | 4.2.1.11 | WP_039098165.1 | -
ATP:oxaloacetate carboxy-lyase (transphosphorylating;phosphoenolpyruvate-forming) | Oxaloacetate + ATP <-> ADP + CO2 + Phosphoenolpyruvate | cytosol | 4.1.1.49 | - | -
Ethanol:NAD+ oxidoreductase | Ethanol + NAD <-> Acetaldehyde + NADH + H+ | cytosol | 1.1.1.1, 1.1.1.71 | WP_367370345.1 or WP_076786806.1 or WP_126133340.1 or WP_076800442.1 | -
D-glyceraldehyde-3-phosphate aldose-ketose-isomerase | Glyceraldehyde3-phosphate <-> Glycerone-phosphate | cytosol | 5.3.1.1 | WP_076786410.1 | -
Salicin 6-phosphate glucohydrolase | Salicin-6P + H2O -> beta-D-Glucose 6-phosphate + Saligenin | cytosol | 3.2.1.86 | WP_076786398.1 or WP_253733216.1 or WP_004270578.1 or WP_035186699.1 | -
beta-D-Glucose 6-phosphate ketol-isomerase | beta-D-Glucose 6-phosphate <-> D-fructose-6-phosphate | cytosol | 5.3.1.9 | WP_004265399.1 | -
acetyl-CoA:enzyme N6-(dihydrolipoyl)lysine S-acetyltransferase | Acetyl-CoA + Dihydrolipoamide <-> S-Acetyldihydrolipoamide + CoA | cytosol | 2.3.1.12 | WP_367370311.1 | -
2-(alpha-Hydroxyethyl)thiamine diphosphate:lipoamide | Lipoamide + 2-Hydroxyethyl-ThPP <-> TPP + S-Acetyldihydrolipoamide | cytosol | 1.2.4.1 | WP_004270752.1 and WP_076786841.1 | -
pyruvate:thiamin diphosphate acetaldehydetransferase (decarboxylating) | TPP + Pyruvate + H+ -> 2-Hydroxyethyl-ThPP + CO2 | cytosol | 1.2.4.1, 2.2.1.6, 4.1.1.1 | WP_004270314.1 or (WP_004270752.1 and WP_076786841.1) | -
Arbutin 6-phosphate glucohydrolase | Arbutin-6P + H2O -> Quinol + beta-D-Glucose 6-phosphate | cytosol | 3.2.1.86 | WP_076786398.1 or WP_253733216.1 or WP_004270578.1 or WP_035186699.1 | -
D-Glyceraldehyde-3-phosphate:NAD+ oxidoreductase(phosphorylating) | NAD + Phosphate + Glyceraldehyde3-phosphate <-> NADH + H+ + 1,3-Bisphospho-D-glycerate | cytosol | 1.2.1.12, 1.2.1.59 | WP_004270957.1 | -
ATP:3-phospho-D-glycerate 1-phosphotransferase | ATP + 3-Phosphoglycerate <-> 1,3-Bisphospho-D-glycerate + ADP | cytosol | 2.7.2.3 | WP_004270948.1 | -
2-Phospho-D-glycerate 2,3-phosphomutase | 2-Phospho-D-glycerate <-> 3-Phosphoglycerate | cytosol | 5.4.2.1, 5.4.2.11, 5.4.2.12 | WP_004266081.1 or WP_004271006.1 | -
(S)-Lactate:NAD+ oxidoreductase | NAD + L-Lactate <-> NADH + Pyruvate + H+ | cytosol | 1.1.1.27 | WP_004270763.1 | -
ATP:pyruvate 2-O-phosphotransferase | ATP + Pyruvate -> ADP + Phosphoenolpyruvate + H+ | cytosol | 2.7.1.40 | WP_076786941.1 | -
D-glucose 1-epimerase | D-Glucose <-> beta-D-Glucose | cytosol | 5.1.3.3 | WP_076787304.1 | -

Subsystem: Glycolysis / Gluconeogenesis